Tyrosine, Tryptophan, and Phenylalanine Metabolism in Escherichia coli str. K-12 substr. MG1655
Subsystem of model_glucose_galactose (bioasp/seed2lp), a genome-scale metabolic model of Escherichia coli str. K-12 substr. MG1655. It holds 23 reactions and 24 genes.
The model file names no subsystems; reactions are grouped by the subsystem or pathway that their identifiers have in BiGG, VMH, KEGG or MetaCyc, so a group may be only a fragment of its pathway.

1. 3-deoxy-D-arabino-heptulosonate 7-phosphate synthetase, EC 2.5.1.54
   D-Erythrose 4-phosphate + H2O + Phosphoenolpyruvate -> 2-Dehydro-3-deoxy-D-arabino-heptonate 7-phosphate + Phosphate  (cytosol)
   Genes: aroF or aroG or aroH

2. 3-dehydroquinate synthase, EC 4.2.3.4
   2-Dehydro-3-deoxy-D-arabino-heptonate 7-phosphate -> 3-Dehydroquinate + Phosphate  (cytosol)
   Genes: aroB

3. 3-dehydroquinate dehydratase, irreversible, EC 4.2.1.10
   3-Dehydroquinate -> 3-Dehydroshikimate + H2O  (cytosol)
   Genes: aroD

4. Shikimate dehydrogenase, EC 1.1.1.25, 1.1.1.282
   3-Dehydroshikimate + H+ + NADPH <-> NADP+ + Shikimate  (cytosol)
   Genes: ydiB or aroE

5. Shikimate kinase, EC 2.7.1.71
   ATP + Shikimate -> ADP + H+ + Shikimate 5-phosphate  (cytosol)
   Genes: aroK or aroL

6. 3-phosphoshikimate 1-carboxyvinyltransferase, EC 2.5.1.19
   Phosphoenolpyruvate + Shikimate 5-phosphate <-> 5-O-(1-Carboxyvinyl)-3-phosphoshikimate + Phosphate  (cytosol)
   Genes: aroA

7. Chorismate synthase, EC 4.2.3.5
   5-O-(1-Carboxyvinyl)-3-phosphoshikimate -> Chorismate + Phosphate  (cytosol)
   Genes: aroC

8. Anthranilate synthase, EC 4.1.3.27
   Chorismate + L-Glutamine -> Anthranilate + L-Glutamate + H+ + Pyruvate  (cytosol)
   Genes: trpD and trpE

9. Acetyl-CoA:anthranilate acetyltransferase
   Acetyl-CoA + Anthranilate -> N-Acetylanthranilate + CoA  (cytosol)
   Genes: nhoA

10. Anthranilate phosphoribosyltransferase, EC 2.4.2.18
   Anthranilate + 5-Phospho-alpha-D-ribose 1-diphosphate -> Diphosphate + N-(5-Phospho-D-ribosyl)anthranilate  (cytosol)
   Genes: trpD

11. Phosphoribosylanthranilate isomerase (irreversible), EC 5.3.1.24
   N-(5-Phospho-D-ribosyl)anthranilate -> 1-(2-Carboxyphenylamino)-1-deoxy-D-ribulose 5-phosphate  (cytosol)
   Genes: trpC

12. Indole-3-glycerol-phosphate synthase, EC 4.1.1.48
   1-(2-Carboxyphenylamino)-1-deoxy-D-ribulose 5-phosphate + H+ -> C'-(3-Indolyl)-glycerol 3-phosphate + CO2 + H2O  (cytosol)
   Genes: trpC

13. Tryptophan synthase (indoleglycerol phosphate), EC 4.2.1.20
   C'-(3-Indolyl)-glycerol 3-phosphate + L-Serine -> Glyceraldehyde 3-phosphate + H2O + L-Tryptophan  (cytosol)
   Genes: trpA and trpB

14. Tryptophanase (L-tryptophan), EC 4.1.99.1
   H2O + L-Tryptophan <-> Indole + Ammonium + Pyruvate  (cytosol)
   Genes: tnaA

15. Tryptophan synthase (indole), EC 4.2.1.122, 4.2.1.20
   Indole + L-Serine -> H2O + L-Tryptophan  (cytosol)
   Genes: trpA and trpB

16. Tryptophan synthase (indoleglycerol phosphate), EC 4.1.2.8, 4.2.1.20
   C'-(3-Indolyl)-glycerol 3-phosphate -> Glyceraldehyde 3-phosphate + Indole  (cytosol)
   Genes: trpA and trpB

17. Phenylalanine transaminase, EC 2.6.1.57, 2.6.1.5, 2.6.1.9, 2.6.1.1
   2-Oxoglutarate + L-Phenylalanine <-> L-Glutamate + Phenylpyruvate  (cytosol)
   Genes: tyrB or aspC or ilvE

18. Tyrosine transaminase, EC 2.6.1.57, 2.6.1.5, 2.6.1.9, 2.6.1.1
   2-Oxoglutarate + L-Tyrosine <-> 3-(4-Hydroxyphenyl)pyruvate + L-Glutamate  (cytosol)
   Genes: tyrB or aspC

19. Chorismate mutase, EC 5.4.99.5
   Chorismate -> Prephenate  (cytosol)
   Genes: pheA or tyrA

20. Prephenate dehydrogenase, EC 1.3.1.12
   NAD+ + Prephenate -> 3-(4-Hydroxyphenyl)pyruvate + CO2 + NADH  (cytosol)
   Genes: tyrA

21. Prephenate dehydratase, EC 4.2.1.91, 4.2.1.51
   H+ + Prephenate -> CO2 + H2O + Phenylpyruvate  (cytosol)
   Genes: pheA

22. Quinate dehydrogenase, EC 1.1.1.24, 1.1.1.282
   NAD+ + Quinate <-> 3-Dehydroquinate + 2 H+ + NADH  (cytosol)
   Genes: ydiB

23. Phospho-L-tyrosine phosphatase (periplasmic)
   H2O + Phosphotyrosine -> Phosphate + L-Tyrosine  (periplasm)
   Genes: aphA

Genes: nhoA, trpD, trpE, pheA, tyrA, aroC, aroF, aroG, aroH, aroB, aroD, trpC, tyrB, aspC, ilvE, aroA, ydiB, aroE, aroK, aroL, tnaA, trpA, trpB, aphA